AGORA2 Escherichia coli KTE90: Unassigned
Organism: Escherichia coli KTE90
5 reactions and 9 genes.

1. Propanoate:CoA ligase (AMP-forming) irreversible (r0318i)
   ATP + H+ + Propionate => Propinol adenylate + Diphosphate  (cytosol)
   Genes: WP_000078239.1 or WGU_RS01470

2. Propinol Adenylate:Coa Ligase (AMP-Forming) Ec:6.2.1.17 Ec:6.2.1.1 (r0220)
   Propinol adenylate + CoA <=> AMP + H+ + Propanoyl-CoA  (cytosol)
   Genes: WP_000078239.1 or WGU_RS01470

3. ATP:(R)-Glycerate 3-Phosphotransferase Ec:2.7.1.31 (r0339)
   ATP + D-glycerate => 3-Phospho-D-glycerate + ADP + H+  (cytosol)
   Genes: (WGU_RS19405 or WP_001299416.1 or WP_000706355.1) or (WP_000789751.1 or WGU_RS13710 or WGU_RS09490)

4. Isocitrate:NADP+ Oxidoreductase (Decarboxylating) Ec:1.1.1.42 (r0422)
   Isocitrate + NADP+ <=> oxalatosuccinate(3-) + H+ + NADPH  (cytosol)
   Genes: WGU_RS15875

5. Oxalosuccinate:NADP+ Oxidoreductase (Decarboxylating) Ec:1.1.1.42 (r0082)
   oxalatosuccinate(3-) + H+ => 2-Oxoglutarate + CO2  (cytosol)
   Genes: WGU_RS15875